A KEGG organism pathway
Organism: Mycoplasma miroungigenitalium (Prokaryotes > Bacteria > Mycoplasmatota > Mycoplasma)
Genes are placed on KEGG's reference pathway by orthology. The organism may not use every step.

[Reactions]
* 2-Oxoglutarate => Succinyl-CoA. 2-Oxoglutarate + CoA + NAD+ <=> Succinyl-CoA + CO2 + NADH + H+ (R08549, EC 1.2.1.105). Catalysed by dihydrolipoyl dehydrogenase: lpdA (HLA87_01790).
* 2-Oxoadipate => Glutaryl-CoA. 2-Oxoadipate + CoA + NAD+ <=> Glutaryl-CoA + CO2 + NADH + H+ (R01933, EC 1.2.1.-). Catalysed by dihydrolipoyl dehydrogenase: lpdA.
* Pyruvate => Acetyl-CoA. Pyruvate + CoA + NAD+ <=> Acetyl-CoA + CO2 + NADH + H+ (R00209, EC 1.2.1.104). Catalysed by pyruvate dehydrogenase E1 component subunit alpha: HLA87_01780; pyruvate dehydrogenase E1 component subunit beta: HLA87_01775; dihydrolipoyl dehydrogenase: lpdA; pyruvate dehydrogenase E2 component (dihydrolipoyllysine-residue acetyltransferase): HLA87_02045.
* 3-Methyl-2-oxobutanoic acid => 2-Methylpropanoyl-CoA. 3-Methyl-2-oxobutanoic acid + CoA + NAD+ <=> 2-Methylpropanoyl-CoA + CO2 + NADH + H+ (R01210, EC 1.2.1.25). Catalysed by dihydrolipoyl dehydrogenase: lpdA.
* (S)-3-Methyl-2-oxopentanoic acid => (S)-2-Methylbutanoyl-CoA. (S)-3-Methyl-2-oxopentanoic acid + CoA + NAD+ <=> (S)-2-Methylbutanoyl-CoA + CO2 + NADH + H+ (R03171, EC 1.2.1.25). Catalysed by dihydrolipoyl dehydrogenase: lpdA.
* 4-Methyl-2-oxopentanoate => 3-Methylbutanoyl-CoA. 4-Methyl-2-oxopentanoate + CoA + NAD+ <=> 3-Methylbutanoyl-CoA + CO2 + NADH + H+ (R01651, EC 1.2.1.25). Catalysed by dihydrolipoyl dehydrogenase: lpdA.

The pathway described above: 2-Oxocarboxylic acid metabolism - Mycoplasma miroungigenitalium
KEGG pathway mmir01210
Class: Pathway map

[Modules complete in this genome]
* Pyruvate oxidation, pyruvate => acetyl-CoA (M00307)
